KBase model GCF_000590475.1: Thiamine metabolism
Organism: Stutzerimonas stutzeri
6 reactions and 5 genes.
The model file names no subsystems; reactions are grouped by the subsystem or pathway that their identifiers have in BiGG, VMH, KEGG or MetaCyc, so a group may be only a fragment of its pathway.

1. ATP:4-amino-5-hydroxymethyl-2-methylpyrimidine 5-phosphotransferase (rxn02484_c0), EC 2.7.1.49
   ATP + Toxopyrimidine <=> ADP + H+ + 4-Amino-5-phosphomethyl-2-methylpyrimidine  (cytosol)
   Genes: CH92_RS18250

2. ATP:4-amino-2-methyl-5-phosphomethylpyrimidine phosphotransferase (rxn03108_c0), EC 2.7.4.7
   ATP + H+ + 4-Amino-5-phosphomethyl-2-methylpyrimidine <=> ADP + 4-Amino-2-methyl-5-diphosphomethylpyrimidine  (cytosol)
   Genes: CH92_RS18250

3. 2-methyl-4-amino-5-hydroxymethylpyrimidine-diphosphate:4-methyl-5-(2-phosphoethyl)-thiazole 2-methyl-4-aminopyridine-5-methenyltransferase (rxn02305_c0), EC 2.5.1.3
   4-Methyl-5--2-phosphoethyl-thiazole + 4-Amino-2-methyl-5-diphosphomethylpyrimidine <=> PPi + Thiamine phosphate  (cytosol)
   Genes: CH92_RS18255

4. ATP:thiamin-phosphate phosphotransferase (rxn00438_c0), EC 2.7.4.16
   ATP + H+ + Thiamine phosphate <=> ADP + TPP  (cytosol)
   Genes: CH92_RS17920

5. glycine oxidase (rxn07295_c0), EC 1.4.3.19
   Glycine => 3 H+ + Iminoglycine  (cytosol)
   Genes: CH92_RS03900

6. 1-Deoxy-D-xylulose-5-phosphate pyruvate-lyase (carboxylating) (rxn03909_c0), EC 2.2.1.7
   Pyruvate + H+ + Glyceraldehyde3-phosphate => CO2 + 1-deoxy-D-xylulose5-phosphate  (cytosol)
   Genes: CH92_RS17885